Pentose phosphate pathway in Staphylococcus aureus M0350
Subsystem of AGORA2 Staphylococcus aureus M0350, a genome-scale metabolic model of Staphylococcus aureus M0350, version 2.01. It holds 20 reactions and 19 genes.

reaction | equation | compartment | EC | gene rule | PMID
Deoxyribokinase | ATP + 2-deoxy-D-ribose → 2-deoxy-D-ribose 5-phosphate(2-) + ADP + H+ | cytosol | 2.7.1.15 | UGU_RS08250 | -
2-Deoxy-D-ribose-5-phosphate acetaldehyde-lyase | 2-deoxy-D-ribose 5-phosphate(2-) ⇌ Acetaldehyde + Glyceraldehyde 3-phosphate | cytosol | 4.1.2.4 | UGU_RS17765 or UGU_RS07610 | -
Transaldolase | Glyceraldehyde 3-phosphate + Sedoheptulose 7-phosphate ⇌ D-Erythrose 4-phosphate + D-Fructose 6-phosphate | cytosol | 2.2.1.2 | 1158523.3.2339_41.peg | -
Sedoheptulose 1,7-bisphosphate D-glyceraldehyde-3-phosphate-lyase | Sedoheptulose 1,7-bisphosphate ⇌ Dihydroxyacetone phosphate + D-Erythrose 4-phosphate | cytosol | 4.1.2.13 | UGU_RS17705 or UGU_RS06455 | -
Transketolase | D-Erythrose 4-phosphate + D-xylulose 5-phosphate(2-) ⇌ D-Fructose 6-phosphate + Glyceraldehyde 3-phosphate | cytosol | 2.2.1.1 | 1158523.3.1847_42.peg | -
Transketolase | alpha-D-Ribose 5-phosphate + D-xylulose 5-phosphate(2-) ⇌ Glyceraldehyde 3-phosphate + Sedoheptulose 7-phosphate | cytosol | 2.2.1.1 | 1158523.3.1847_42.peg | -
ATPSedoheptulose 7-phosphate 1-phosphotransferase | ATP + Sedoheptulose 7-phosphate → ADP + H+ + Sedoheptulose 1,7-bisphosphate | cytosol | 2.7.1.11 | UGU_RS15410 | -
2-Deoxy-D-Ribose 1-Phosphate 1, 5-Phosphomutase Ec:5.4.2.7 | 2-Deoxy-D-ribose 1-phosphate ⇌ 2-deoxy-D-ribose 5-phosphate(2-) | cytosol | 5.4.2.7 | UGU_RS07615 | -
glucose 6-phosphate dehydrogenase | D-Glucose 6-phosphate + NADP+ → 6-phospho-D-glucono-1,5-lactone + H+ + NADPH | cytosol | - | UGU_RS14485 | -
6-Phosphogluconolactonase | 6-phospho-D-glucono-1,5-lactone + H2O → 6-Phospho-D-gluconate + H+ | cytosol | 3.1.1.31 | 1158523.3.2510_32.peg | -
Phosphogluconate Dehydrogenase | 6-Phospho-D-gluconate + NADP+ → CO2 + NADPH + D-ribulose 5-phosphate(2-) | cytosol | 1.1.1.351, 1.1.1.44 | 1158523.3.2077_18.peg | -
Ribulose 5-Phosphate 3-Epimerase | D-ribulose 5-phosphate(2-) ⇌ D-xylulose 5-phosphate(2-) | cytosol | 5.1.3.1 | UGU_RS12775 | -
Ribose-5-Phosphate Isomerase | alpha-D-Ribose 5-phosphate ⇌ D-ribulose 5-phosphate(2-) | cytosol | 5.3.1.6 | UGU_RS05135 | -
gluconokinase | ATP + D-gluconate → 6-Phospho-D-gluconate + ADP + H+ | cytosol | 2.7.1.12 | UGU_RS05955 | -
Phosphopentomutase | alpha-D-Ribose 1-phosphate ⇌ alpha-D-Ribose 5-phosphate | cytosol | 5.4.2.-, 5.4.2.2, 5.4.2.7 | UGU_RS07615 | -
Phosphoribosylpyrophosphate Synthetase | ATP + alpha-D-Ribose 5-phosphate ⇌ AMP + H+ + 5-Phospho-alpha-D-ribose 1-diphosphate | cytosol | 2.7.6.1 | UGU_RS09265 | -
Ribokinase | ATP + D-ribose → ADP + H+ + alpha-D-Ribose 5-phosphate | cytosol | 2.7.1.15 | UGU_RS08250 | -
D-Ribulokinase | ATP + D-ribulose → ADP + H+ + D-ribulose 5-phosphate(2-) | cytosol | 2.7.1.47 | UGU_RS09600 | -
L-ribulokinase (L-ribulose) | ATP + L-Ribulose → ADP + H+ + L-Ribulose 5-phosphate | cytosol | 2.7.1.16 | UGU_RS09600 | -
Xylitol Dehydrogenase (D-Xyulose-Forming) | NAD+ + xylitol ⇌ H+ + NADH + D-xylulose | cytosol | 1.1.1.9 | UGU_RS08170 or UGU_RS08190 | -